# Nucleotide metabolism - Meleagris gallopavo (turkey)
KEGG pathway mgp01232
Organism: Meleagris gallopavo (turkey) (Eukaryotes > Animals > Birds > Galliformes)
Derived from the reference map by orthology, which does not show that the pathway is active here.
Class: Pathway map

Deoxyribonucleotide biosynthesis, ADP/GDP/CDP/UDP => dATP/dGTP/dCTP/dUTP (module M00053, complete in this genome)
(1) ADP => dADP. dADP + Thioredoxin disulfide + H2O <=> Thioredoxin + ADP (R02017, EC 1.17.4.1). Catalysed by ribonucleoside-diphosphate reductase subunit M1: RRM1 (100545411); ribonucleoside-diphosphate reductase subunit M2: RRM2B (100550027), RRM2 (100550737).
(2) dADP <=> dATP. ATP + dADP <=> ADP + dATP (R01137, EC 2.7.4.6). Catalysed by nucleoside-diphosphate kinase: 100539332, NME7 (100540672), NME4 (100544256), NME3 (100547803), 104913819, 104916465, 116217233, LOC146543093 (146543093); adenylate/nucleoside-diphosphate kinase: AK9 (100544802), 104909832.
(3) New starting compound: GDP => dGDP. dGDP + Thioredoxin disulfide + H2O <=> GDP + Thioredoxin (R02019, EC 1.17.4.1). Catalysed by ribonucleoside-diphosphate reductase subunit M1: RRM1; ribonucleoside-diphosphate reductase subunit M2: RRM2B, RRM2.
(4) dGDP <=> dGTP. ATP + dGDP <=> ADP + dGTP (R01857, EC 2.7.4.6). Catalysed by nucleoside-diphosphate kinase: 100539332, NME7, NME4, NME3, 104913819, 104916465, 116217233, LOC146543093; adenylate/nucleoside-diphosphate kinase: AK9, 104909832.
(5) New starting compound: CDP => dCDP. dCDP + Thioredoxin disulfide + H2O <=> Thioredoxin + CDP (R02024, EC 1.17.4.1). Catalysed by ribonucleoside-diphosphate reductase subunit M1: RRM1; ribonucleoside-diphosphate reductase subunit M2: RRM2B, RRM2.
(6) dCDP <=> dCTP. ATP + dCDP <=> ADP + dCTP (R02326, EC 2.7.4.6). Catalysed by nucleoside-diphosphate kinase: 100539332, NME7, NME4, NME3, 104913819, 104916465, 116217233, LOC146543093; adenylate/nucleoside-diphosphate kinase: AK9, 104909832.
(7) New starting compound: UDP <=> dUDP. dUDP + Thioredoxin disulfide + H2O <=> Thioredoxin + UDP (R02018, EC 1.17.4.1). Catalysed by ribonucleoside-diphosphate reductase subunit M1: RRM1; ribonucleoside-diphosphate reductase subunit M2: RRM2B, RRM2.
(8) dUDP <=> dUTP. ATP + dUDP <=> ADP + dUTP (R02331, EC 2.7.4.6). Catalysed by nucleoside-diphosphate kinase: 100539332, NME7, NME4, NME3, 104913819, 104916465, 116217233, LOC146543093; adenylate/nucleoside-diphosphate kinase: AK9, 104909832.

Adenine ribonucleotide degradation, AMP => Urate (module M00958, complete in this genome)
(1) AMP => IMP. AMP + H2O <=> IMP + Ammonia (R00181, EC 3.5.4.6). Catalysed by AMP deaminase: AMPD1 (100540618), AMPD3 (100543671), AMPD2 (100546778).
(2) IMP => Inosine. IMP + H2O <=> Inosine + Orthophosphate (R01126, EC 3.1.3.5). Catalysed by 5'-nucleotidase: NT5C2 (100539558), NT5C1B (100541290), NT5M (100543066), LOC100543464 (100543464), LOC100548071 (100548071), NT5C1A (100551392); 5'-nucleotidase: NT5E (100543915).
(3) From the substrate of step 1: AMP => Adenosine. AMP + H2O <=> Adenosine + Orthophosphate (R00183, EC 3.1.3.5). Catalysed by 5'-nucleotidase: NT5C2, NT5C1B, NT5M, LOC100543464, LOC100548071, NT5C1A; 5'-nucleotidase: NT5E.
(4) Adenosine => Inosine. Adenosine + H2O <=> Inosine + Ammonia (R01560, EC 3.5.4.4). Catalysed by adenosine deaminase: ADA (100551277); purine-nucleoside/S-methyl-5'-thioadenosine phosphorylase / adenosine deaminase: LACC1 (100546742); adenosine deaminase CECR1: ADA2 (100549147).
(5) Inosine <=> Hypoxanthine. Inosine + Orthophosphate <=> Hypoxanthine + alpha-D-Ribose 1-phosphate (R01863, EC 2.4.2.1). Catalysed by purine-nucleoside phosphorylase: PNP (100547279); purine-nucleoside/S-methyl-5'-thioadenosine phosphorylase / adenosine deaminase: LACC1.
(6) Hypoxanthine => Xanthine. Hypoxanthine + NAD+ + H2O <=> Xanthine + NADH + H+ (R01768, EC 1.17.1.4). Catalysed by xanthine dehydrogenase/oxidase: XDH (100544067). Alternatively: Hypoxanthine + Oxygen + H2O <=> Xanthine + Hydrogen peroxide (R01769, EC 1.17.3.2). Catalysed by xanthine dehydrogenase/oxidase: XDH.
(7) Xanthine => Urate. Xanthine + NAD+ + H2O <=> Urate + NADH + H+ (R02103, EC 1.17.1.4). Catalysed by xanthine dehydrogenase/oxidase: XDH. Alternatively: Xanthine + H2O + Oxygen <=> Urate + Hydrogen peroxide (R02107, EC 1.17.3.2). Catalysed by xanthine dehydrogenase/oxidase: XDH.

Pyrimidine deoxyribonucleotide biosynthesis, UDP => dTTP (module M00938, complete in this genome)
(1) UDP <=> dUDP. Reaction R02018 (RRM1, RRM2B, RRM2), as in step 7 of module M00053.
(2) dUDP <=> dUTP. Reaction R02331 (100539332, NME7, NME4, NME3, 104913819, 104916465, 116217233, LOC146543093, AK9, 104909832), as in step 8 of module M00053.
(3) dUTP => dUMP. dUTP + H2O <=> dUMP + Diphosphate (R02100, EC 3.6.1.23). Catalysed by dUTP diphosphatase: DUT (100550604).
(4) dUMP => dTMP. dUMP + 5,10-Methylenetetrahydrofolate <=> Dihydrofolate + dTMP (R02101, EC 2.1.1.45). Catalysed by thymidylate synthase: TYMS (100538828).
(5) dTMP => dTDP. ATP + dTMP <=> ADP + dTDP (R02094, EC 2.7.4.9). Catalysed by dTMP kinase: DTYMK (100546968).
(6) dTDP <=> dTTP. ATP + dTDP <=> ADP + dTTP (R02093, EC 2.7.4.6). Catalysed by nucleoside-diphosphate kinase: 100539332, NME7, NME4, NME3, 104913819, 104916465, 116217233, LOC146543093; adenylate/nucleoside-diphosphate kinase: AK9, 104909832.

Adenine ribonucleotide biosynthesis, IMP => ADP,ATP (module M00049, complete in this genome)
(1) IMP => N6-(1,2-Dicarboxyethyl)-AMP. GTP + IMP + L-Aspartate <=> GDP + Orthophosphate + N6-(1,2-Dicarboxyethyl)-AMP (R01135, EC 6.3.4.4). Catalysed by adenylosuccinate synthase: ADSS1 (100540123), 100544434, ADSS2 (104909666).
(2) N6-(1,2-Dicarboxyethyl)-AMP => AMP. N6-(1,2-Dicarboxyethyl)-AMP <=> Fumarate + AMP (R01083, EC 4.3.2.2). Catalysed by adenylosuccinate lyase: ADSL (104910924).
(3) AMP <=> ADP. ATP + AMP <=> 2 ADP (R00127, EC 2.7.4.3). Catalysed by adenylate kinase: AK4 (100538743), AK5 (100540132), AK8 (100543225), AK7 (100545481), AK2 (100549698), AK5 (104912513), AK1 (104913667); adenylate kinase: AK6 (100551132); adenylate/nucleoside-diphosphate kinase: AK9, 104909832. Alternatively: Nucleoside triphosphate + AMP <=> NDP + ADP (R00333, EC 2.7.4.10). Catalysed by nucleoside-triphosphate--adenylate kinase: AK3 (100548417).
(4) ADP <=> ATP. ATP + NDP <=> ADP + Nucleoside triphosphate (R00331, EC 2.7.4.6). Catalysed by nucleoside-diphosphate kinase: 100539332, NME7, NME4, NME3, 104913819, 104916465, 116217233, LOC146543093; adenylate/nucleoside-diphosphate kinase: AK9, 104909832.

Guanine ribonucleotide biosynthesis, IMP => GDP,GTP (module M00050, complete in this genome)
(1) IMP => Xanthosine 5'-phosphate. IMP + NAD+ + H2O <=> Xanthosine 5'-phosphate + NADH + H+ (R01130, EC 1.1.1.205). Catalysed by IMP dehydrogenase: IMPDH2 (100544770).
(2) Xanthosine 5'-phosphate => GMP. ATP + Xanthosine 5'-phosphate + Ammonia <=> AMP + Diphosphate + GMP (R01230, EC 6.3.5.2). Catalysed by GMP synthase (glutamine-hydrolysing): GMPS (100546718). Alternatively: ATP + Xanthosine 5'-phosphate + L-Glutamine + H2O <=> AMP + Diphosphate + GMP + L-Glutamate (R01231, EC 6.3.5.2). Catalysed by GMP synthase (glutamine-hydrolysing): GMPS.
(3) GMP <=> GDP. ATP + GMP <=> ADP + GDP (R00332, EC 2.7.4.8). Catalysed by guanylate kinase: GUK1 (100547268).
(4) GDP <=> GTP. ATP + GDP <=> ADP + GTP (R00330, EC 2.7.4.6). Catalysed by nucleoside-diphosphate kinase: 100539332, NME7, NME4, NME3, 104913819, 104916465, 116217233, LOC146543093; adenylate/nucleoside-diphosphate kinase: AK9, 104909832.

Pyrimidine ribonucleotide biosynthesis, UMP => UDP/UTP,CDP/CTP (module M00052, complete in this genome)
(1) UMP <=> UDP. ATP + UMP <=> ADP + UDP (R00158, EC 2.7.4.14). Catalysed by UMP-CMP kinase: CMPK1 (100538899); UMP-CMP kinase 2, mitochondrial: CMPK2 (100548481).
(2) UDP <=> UTP. ATP + UDP <=> ADP + UTP (R00156, EC 2.7.4.6). Catalysed by nucleoside-diphosphate kinase: 100539332, NME7, NME4, NME3, 104913819, 104916465, 116217233, LOC146543093; adenylate/nucleoside-diphosphate kinase: AK9, 104909832.
(3) UTP => CTP. ATP + UTP + Ammonia <=> ADP + Orthophosphate + CTP (R00571, EC 6.3.4.2). Catalysed by CTP synthase: CTPS1 (100542966), CTPS2 (100551246). Alternatively: ATP + UTP + L-Glutamine + H2O <=> ADP + Orthophosphate + CTP + L-Glutamate (R00573, EC 6.3.4.2). Catalysed by CTP synthase: CTPS1, CTPS2.
(4) CTP <=> CDP. ATP + CDP <=> ADP + CTP (R00570, EC 2.7.4.6). Catalysed by nucleoside-diphosphate kinase: 100539332, NME7, NME4, NME3, 104913819, 104916465, 116217233, LOC146543093; adenylate/nucleoside-diphosphate kinase: AK9, 104909832.

Guanine ribonucleotide degradation, GMP => Urate (module M00959, complete in this genome)
(1) GMP => Guanosine. GMP + H2O <=> Guanosine + Orthophosphate (R01227, EC 3.1.3.5). Catalysed by 5'-nucleotidase: NT5C2, NT5C1B, NT5M, LOC100543464, LOC100548071, NT5C1A; 5'-nucleotidase: NT5E.
(2) Guanosine <=> Guanine. Guanosine + Orthophosphate <=> Guanine + alpha-D-Ribose 1-phosphate (R02147, EC 2.4.2.1). Catalysed by purine-nucleoside phosphorylase: PNP; purine-nucleoside/S-methyl-5'-thioadenosine phosphorylase / adenosine deaminase: LACC1.
(3) Guanine => Xanthine. Guanine + H2O <=> Xanthine + Ammonia (R01676, EC 3.5.4.3). Catalysed by guanine deaminase: GDA (100542196).
(4) Xanthine => Urate. Reaction R02103 (XDH), as in step 7 of module M00958. Alternatively: Reaction R02107 (XDH), as in step 7 of module M00958.

Further reactions
* ADP => AMP. ADP + H2O <=> AMP + Orthophosphate (R00122, EC 3.6.1.5). Catalysed by apyrase: ENTPD1 (100543984), 100546469, 100547435, 100547592, ENTPD3 (100550087).
* Adenine <=> AMP. AMP + Diphosphate <=> Adenine + 5-Phospho-alpha-D-ribose 1-diphosphate (R00190, EC 2.4.2.7). Catalysed by adenine phosphoribosyltransferase: APRT (100543481).
* Hypoxanthine => IMP. IMP + Diphosphate <=> Hypoxanthine + 5-Phospho-alpha-D-ribose 1-diphosphate (R01132, EC 2.4.2.8). Catalysed by hypoxanthine phosphoribosyltransferase: LOC100546764 (100546764), HPRT1 (100548399).
* GDP => GMP. GDP + H2O <=> GMP + Orthophosphate (R00328, EC 3.6.1.5, 3.6.1.6). Catalysed by apyrase: ENTPD1, 100546469, 100547435, 100547592, ENTPD3; ectonucleoside triphosphate diphosphohydrolase 5/6: ENTPD5 (100539042), ENTPD6 (100541241); soluble calcium-activated nucleotidase 1: CANT1 (100546671); ectonucleoside triphosphate diphosphohydrolase 4: ENTPD4 (100550411).
* GMP => IMP. IMP + Ammonia + NADP+ <=> GMP + NADPH + H+ (R01134, EC 1.7.1.7). Catalysed by GMP reductase: GMPR (100549872).
* Deoxyguanosine => dGMP. ATP + Deoxyguanosine <=> ADP + dGMP (R01967, EC 2.7.1.113). Catalysed by deoxycitidine/deoxyadenosine/deoxyguanosine kinase: DCK (100544492), 100551225; deoxyguanosine kinase: DGUOK (104917084).
* dGMP => Deoxyguanosine. dGMP + H2O <=> Deoxyguanosine + Orthophosphate (R01968, EC 3.1.3.5, 3.1.3.89). Catalysed by 5'-nucleotidase: NT5C2, NT5C1B, NT5M, LOC100543464, LOC100548071, NT5C1A; 5'-deoxynucleotidase: HDDC2 (100547003); 5'-nucleotidase: NT5E.
* Deoxyguanosine <=> Guanine. Deoxyguanosine + Orthophosphate <=> Guanine + 2-Deoxy-D-ribose 1-phosphate (R01969, EC 2.4.2.1). Catalysed by purine-nucleoside phosphorylase: PNP.
* Guanine => GMP. GMP + Diphosphate <=> Guanine + 5-Phospho-alpha-D-ribose 1-diphosphate (R01229, EC 2.4.2.8). Catalysed by hypoxanthine phosphoribosyltransferase: LOC100546764, HPRT1.
* dGMP <=> dGDP. ATP + dGMP <=> ADP + dGDP (R02090, EC 2.7.4.8). Catalysed by guanylate kinase: GUK1.
* CDP => CMP. CDP + H2O <=> CMP + Orthophosphate (R00514, EC 3.6.1.5). Catalysed by apyrase: ENTPD1, 100546469, 100547435, 100547592, ENTPD3.
* UMP => Uridine. UMP + H2O <=> Uridine + Orthophosphate (R00963, EC 3.1.3.5). Catalysed by 5'-nucleotidase: NT5C2, NT5C1B, NT5M, LOC100543464, LOC100548071, NT5C1A; 5'-nucleotidase: NT5E.
* Uridine => UMP. ATP + Uridine <=> ADP + UMP (R00964, EC 2.7.1.48). Catalysed by uridine kinase: UCK1 (100542143), LOC100547927 (100547927), UCK2 (100548197), UCKL1 (100548311).
* Uridine => UMP. GTP + Uridine <=> GDP + UMP (R00968, EC 2.7.1.48). Catalysed by uridine kinase: UCK1, LOC100547927, UCK2, UCKL1.
* Uridine <=> Uracil. Uridine + Orthophosphate <=> Uracil + alpha-D-Ribose 1-phosphate (R01876, EC 2.4.2.3). Catalysed by uridine phosphorylase: UPP1 (100541348), UPP2 (100548549).
* CMP => Cytidine. CMP + H2O <=> Cytidine + Orthophosphate (R00511, EC 3.1.3.5, 3.1.3.91). Catalysed by 5'-nucleotidase: NT5C2, NT5C1B, NT5M, LOC100543464, LOC100548071, NT5C1A; 5'-nucleotidase: NT5E; 7-methylguanosine nucleotidase: NT5C3B (100541329), NT5C3A (100550088).
* Cytidine => CMP. ATP + Cytidine <=> ADP + CMP (R00513, EC 2.7.1.48). Catalysed by uridine kinase: UCK1, LOC100547927, UCK2, UCKL1.
* CMP <=> CDP. ATP + CMP <=> ADP + CDP (R00512, EC 2.7.4.14). Catalysed by UMP-CMP kinase: CMPK1; UMP-CMP kinase 2, mitochondrial: CMPK2.
* Cytidine => CMP. GTP + Cytidine <=> GDP + CMP (R00517, EC 2.7.1.48). Catalysed by uridine kinase: UCK1, LOC100547927, UCK2, UCKL1.
* Cytidine => Uridine. Cytidine + H2O <=> Uridine + Ammonia (R01878, EC 3.5.4.5). Catalysed by cytidine deaminase: CDA (109364940).
* dCMP => dUMP. dCMP + H2O <=> dUMP + Ammonia (R01663, EC 3.5.4.12). Catalysed by dCMP deaminase: DCTD (100546342), DCTD (104910641).
* dUMP => dUDP. ATP + dUMP <=> ADP + dUDP (R02098, EC 2.7.4.9). Catalysed by dTMP kinase: DTYMK.
* dUMP => Deoxyuridine. dUMP + H2O <=> Deoxyuridine + Orthophosphate (R02102, EC 3.1.3.5, 3.1.3.89). Catalysed by 5'-nucleotidase: NT5C2, NT5C1B, NT5M, LOC100543464, LOC100548071, NT5C1A; 5'-deoxynucleotidase: HDDC2; 5'-nucleotidase: NT5E.
* Deoxyuridine => dUMP. ATP + Deoxyuridine <=> ADP + dUMP (R02099, EC 2.7.1.21). Catalysed by thymidine kinase: TK2 (100546154), TK1 (100547132).
* dCMP => Deoxycytidine. dCMP + H2O <=> Deoxycytidine + Orthophosphate (R01664, EC 3.1.3.5, 3.1.3.89). Catalysed by 5'-nucleotidase: NT5C2, NT5C1B, NT5M, LOC100543464, LOC100548071, NT5C1A; 5'-deoxynucleotidase: HDDC2; 5'-nucleotidase: NT5E.
* Deoxycytidine => dCMP. ATP + Deoxycytidine <=> ADP + dCMP (R01666, EC 2.7.1.74). Catalysed by deoxycitidine/deoxyadenosine/deoxyguanosine kinase: DCK, 100551225.
* dCMP <=> dCDP. ATP + dCMP <=> ADP + dCDP (R01665, EC 2.7.4.14). Catalysed by UMP-CMP kinase: CMPK1; UMP-CMP kinase 2, mitochondrial: CMPK2.
* Deoxycytidine => Deoxyuridine. Deoxycytidine + H2O <=> Deoxyuridine + Ammonia (R02485, EC 3.5.4.5). Catalysed by cytidine deaminase: CDA.
* dTMP => Thymidine. dTMP + H2O <=> Thymidine + Orthophosphate (R01569, EC 3.1.3.5, 3.1.3.89). Catalysed by 5'-nucleotidase: NT5C2, NT5C1B, NT5M, LOC100543464, LOC100548071, NT5C1A; 5'-deoxynucleotidase: HDDC2; 5'-nucleotidase: NT5E.
* Thymidine => dTMP. ATP + Thymidine <=> ADP + dTMP (R01567, EC 2.7.1.21). Catalysed by thymidine kinase: TK2, TK1.
* dTDP => dTMP. dTDP + H2O <=> dTMP + Orthophosphate (R02092, EC 3.6.1.5). Catalysed by apyrase: ENTPD1, 100546469, 100547435, 100547592, ENTPD3.
* dTTP => dTDP. dTTP + H2O <=> dTDP + Orthophosphate (R02095, EC 3.6.1.5). Catalysed by apyrase: ENTPD1, 100546469, 100547435, 100547592, ENTPD3.
* dTTP => dTMP. dTTP + H2O <=> dTMP + Diphosphate (R11323, EC 3.6.1.9). Catalysed by ectonucleotide pyrophosphatase/phosphodiesterase family member 1/3: ENPP1 (100544125), ENPP3 (100544279).
* Adenosine <=> AMP. ATP + Adenosine <=> ADP + AMP (R00185, EC 2.7.1.20). Catalysed by adenosine kinase: ADK (100540903).
* Adenosine <=> Adenine. Adenosine + Orthophosphate <=> Adenine + alpha-D-Ribose 1-phosphate (R01561, EC 2.4.2.1). Catalysed by purine-nucleoside phosphorylase: PNP; purine-nucleoside/S-methyl-5'-thioadenosine phosphorylase / adenosine deaminase: LACC1.
* Xanthine => Xanthosine 5'-phosphate. Xanthosine 5'-phosphate + Diphosphate <=> Xanthine + 5-Phospho-alpha-D-ribose 1-diphosphate (R02142, EC 2.4.2.8). Catalysed by hypoxanthine phosphoribosyltransferase: LOC100546764, HPRT1.
* Xanthosine 5'-phosphate => Xanthosine. Xanthosine 5'-phosphate + H2O <=> Xanthosine + Orthophosphate (R02719, EC 3.1.3.5). Catalysed by 5'-nucleotidase: NT5C2, NT5C1B, NT5M, LOC100543464, LOC100548071, NT5C1A; 5'-nucleotidase: NT5E.
* Xanthosine <=> Xanthine. Xanthosine + Orthophosphate <=> Xanthine + alpha-D-Ribose 1-phosphate (R02297, EC 2.4.2.1). Catalysed by purine-nucleoside phosphorylase: PNP.
* ATP => ADP. ATP + H2O <=> ADP + Orthophosphate (R00086, EC 3.6.1.15, 3.6.1.5, 3.6.1.-). Catalysed by adenosinetriphosphatase: ENTPD2 (100544308); apyrase: ENTPD1, 100546469, 100547435, 100547592, ENTPD3; nucleoside-triphosphatase: NTPCR (100539803).
* ATP => AMP. ATP + H2O <=> AMP + Diphosphate (R00087, EC 3.6.1.9). Catalysed by ectonucleotide pyrophosphatase/phosphodiesterase family member 1/3: ENPP1, ENPP3.
* GTP => GDP. GTP + H2O <=> GDP + Orthophosphate (R00335, EC 3.6.1.5). Catalysed by apyrase: ENTPD1, 100546469, 100547435, 100547592, ENTPD3.
* GTP => GMP. GTP + H2O <=> GMP + Diphosphate (R00426, EC 3.6.1.9). Catalysed by ectonucleotide pyrophosphatase/phosphodiesterase family member 1/3: ENPP1, ENPP3.
* UTP => UDP. UTP + H2O <=> UDP + Orthophosphate (R00159, EC 3.6.1.5). Catalysed by apyrase: ENTPD1, 100546469, 100547435, 100547592, ENTPD3.
* UTP => UMP. UTP + H2O <=> UMP + Diphosphate (R00662, EC 3.6.1.9). Catalysed by ectonucleotide pyrophosphatase/phosphodiesterase family member 1/3: ENPP1, ENPP3.
* CTP => CMP. CTP + H2O <=> CMP + Diphosphate (R00515, EC 3.6.1.9). Catalysed by ectonucleotide pyrophosphatase/phosphodiesterase family member 1/3: ENPP1, ENPP3.
* CTP => CDP. CTP + H2O <=> CDP + Orthophosphate (R00569, EC 3.6.1.5). Catalysed by apyrase: ENTPD1, 100546469, 100547435, 100547592, ENTPD3.
* XTP => Xanthosine 5'-phosphate. XTP + H2O <=> Xanthosine 5'-phosphate + Diphosphate (R02720, EC 3.6.1.66). Catalysed by XTP/dITP diphosphohydrolase: ITPA (100550912).
* dIDP <=> dITP. ATP + dIDP <=> ADP + dITP (R03530, EC 2.7.4.6). Catalysed by nucleoside-diphosphate kinase: 100539332, NME7, NME4, NME3, 104913819, 104916465, 116217233, LOC146543093; adenylate/nucleoside-diphosphate kinase: AK9, 104909832.
* dITP => 2'-Deoxyinosine 5'-phosphate. dITP + H2O <=> 2'-Deoxyinosine 5'-phosphate + Diphosphate (R03531, EC 3.6.1.66). Catalysed by XTP/dITP diphosphohydrolase: ITPA.
* 2'-Deoxyinosine 5'-phosphate => Deoxyinosine. 2'-Deoxyinosine 5'-phosphate + H2O <=> Deoxyinosine + Orthophosphate (R12958, EC 3.1.3.5, 3.1.3.89). Catalysed by 5'-nucleotidase: NT5C2, NT5C1B, NT5M, LOC100543464, LOC100548071, NT5C1A; 5'-deoxynucleotidase: HDDC2; 5'-nucleotidase: NT5E.
* Deoxyinosine <=> Hypoxanthine. Deoxyinosine + Orthophosphate <=> Hypoxanthine + 2-Deoxy-D-ribose 1-phosphate (R02748, EC 2.4.2.1). Catalysed by purine-nucleoside phosphorylase: PNP.
* dIDP => 2'-Deoxyinosine 5'-phosphate. dIDP + H2O <=> 2'-Deoxyinosine 5'-phosphate + Orthophosphate (R10235, EC 3.6.1.64). Catalysed by U8 snoRNA-decapping enzyme: 104916418.
* ITP => IDP. ITP + H2O <=> IDP + Orthophosphate (R00719, EC 3.6.1.5). Catalysed by apyrase: ENTPD1, 100546469, 100547435, 100547592, ENTPD3.
* IDP <=> ITP. ATP + IDP <=> ADP + ITP (R00722, EC 2.7.4.6). Catalysed by nucleoside-diphosphate kinase: 100539332, NME7, NME4, NME3, 104913819, 104916465, 116217233, LOC146543093; adenylate/nucleoside-diphosphate kinase: AK9, 104909832.
* IDP => IMP. IDP + H2O <=> IMP + Orthophosphate (R00961, EC 3.6.1.5, 3.6.1.6, 3.6.1.64). Catalysed by apyrase: ENTPD1, 100546469, 100547435, 100547592, ENTPD3; ectonucleoside triphosphate diphosphohydrolase 5/6: ENTPD5, ENTPD6; soluble calcium-activated nucleotidase 1: CANT1; ectonucleoside triphosphate diphosphohydrolase 4: ENTPD4; U8 snoRNA-decapping enzyme: 104916418.
* dAMP <=> dADP. ATP + dAMP <=> ADP + dADP (R01547, EC 2.7.4.3). Catalysed by adenylate kinase: AK4, AK5, AK8, AK7, AK2, AK1; adenylate kinase: AK6; adenylate/nucleoside-diphosphate kinase: AK9, 104909832.
* dAMP => Deoxyadenosine. dAMP + H2O <=> Deoxyadenosine + Orthophosphate (R02088, EC 3.1.3.5, 3.1.3.89). Catalysed by 5'-nucleotidase: NT5C2, NT5C1B, NT5M, LOC100543464, LOC100548071, NT5C1A; 5'-deoxynucleotidase: HDDC2; 5'-nucleotidase: NT5E.
* Deoxyadenosine => dAMP. ATP + Deoxyadenosine <=> ADP + dAMP (R02089, EC 2.7.1.76). Catalysed by deoxycitidine/deoxyadenosine/deoxyguanosine kinase: DCK, 100551225.
* Deoxyadenosine => Deoxyinosine. Deoxyadenosine + H2O <=> Deoxyinosine + Ammonia (R02556, EC 3.5.4.4). Catalysed by adenosine deaminase: ADA; adenosine deaminase CECR1: ADA2.
* Deoxyadenosine <=> Adenine. Deoxyadenosine + Orthophosphate <=> Adenine + 2-Deoxy-D-ribose 1-phosphate (R02557, EC 2.4.2.1). Catalysed by purine-nucleoside phosphorylase: PNP.

Modules complete in this genome
* Adenine ribonucleotide biosynthesis, IMP => ADP,ATP (M00049)
* Guanine ribonucleotide biosynthesis, IMP => GDP,GTP (M00050)
* Pyrimidine ribonucleotide biosynthesis, UMP => UDP/UTP,CDP/CTP (M00052)
* Deoxyribonucleotide biosynthesis, ADP/GDP/CDP/UDP => dATP/dGTP/dCTP/dUTP (M00053)
* Pyrimidine deoxyribonucleotide biosynthesis, UDP => dTTP (M00938)
* Guanine ribonucleotide degradation, GMP => Urate (M00959)
* Adenine ribonucleotide degradation, AMP => Urate (M00958)
